54571.0 (lanl/friendlyNets): Arginine and proline metabolism
Organism: Streptomyces venezuelae
35 reactions and 62 genes.
The model file names no subsystems; reactions are grouped by the subsystem or pathway that their identifiers have in BiGG, VMH, KEGG or MetaCyc, so a group may be only a fragment of its pathway.

reaction | equation | compartment | EC | gene rule | PMID
trans-4-Hydroxy-L-proline 2-epimerase | trans-4-Hydroxy-L-proline ⇌ cis-4-Hydroxy-D-proline | cytosol | 5.1.1.8 | WP_015038325.1 | -
cis-4-Hydroxy-D-proline:oxygen oxidoreductase (deaminating) | O2 + cis-4-Hydroxy-D-proline → H2O2 + H+ + 1-Pyrroline-4-hydroxy-2-carboxylate | cytosol | 1.4.3.3 | WP_015038321.1 | -
Creatinine iminohydrolase | Creatinine + H2O + H+ ⇌ N-Methylhydantoin + NH3 | cytosol | 3.5.4.1, 3.5.4.21 | WP_041662519.1 or WP_015035524.1 or WP_015038263.1 or WP_041662766.1 | -
1-Pyrroline-4-hydroxy-2-carboxylate aminohydrolase (decyclizing) | 2,5-Dioxopentanoate + NH3 → 1-Pyrroline-4-hydroxy-2-carboxylate + H2O + H+ | cytosol | 3.5.4.22 | WP_015038324.1 | -
L-Arginine iminohydrolase | H2O + L-Arginine → Citrulline + NH3 | cytosol | 3.5.3.6 | WP_015038289.1 or WP_015036977.1 | -
N-acetyl-L-citrulline amidohydrolase | N-Acetyl-L-citrulline + H2O ⇌ Acetate + Citrulline | cytosol | 3.5.1.16 | WP_015036023.1 | -
N2-Acetyl-L-ornithine amidohydrolase | H2O + N-Acetylornithine ⇌ Acetate + Ornithine | cytosol | 3.5.1.14, 3.5.1.16 | WP_015036023.1 | -
N2-Acetyl-L-ornithine:L-glutamate N-acetyltransferase | N-Acetylornithine + L-Glutamate ⇌ Ornithine + N-Acetyl-L-glutamate | cytosol | 2.3.1.35 | WP_015038251.1 or WP_015032378.1 | -
L-ornithine carboxy-lyase (putrescine-forming) | Ornithine + H+ → Putrescine + CO2 | cytosol | 4.1.1.17 | WP_015031858.1 | -
carboxyspermidine:NADP+ oxidoreductase | NADPH + H+ + Putrescine + L-Aspartate4-semialdehyde → H2O + NADP + (2S)-2-amino-5-[(3-aminopropyl)amino]pentanoate | cytosol | 1.5.1.-, 1.5.1.43 | - | -
carboxyspermidine carboxy-lyase (spermidine-forming) | (2S)-2-amino-5-[(3-aminopropyl)amino]pentanoate + H+ → CO2 + Spermidine | cytosol | 4.1.1.-, 4.1.1.96 | - | -
L-ornithine ammonia-lyase (cyclizing; L-proline-forming) | Ornithine → NH3 + L-Proline | cytosol | 4.3.1.12 | WP_051026239.1 | -
Proline dehydrogenase | FAD + L-Proline ⇌ 1-Pyrroline-5-carboxylate + FADH2 | cytosol | 1.5.99.8 | WP_015036380.1 | -
L-Proline:NADP+ 5-oxidoreductase | NADP + L-Proline ⇌ NADPH + 2 H+ + 1-Pyrroline-5-carboxylate | cytosol | 1.5.1.2 | WP_015034399.1 | -
L-Proline:NAD+ 5-oxidoreductase | NAD + L-Proline ⇌ NADH + 2 H+ + 1-Pyrroline-5-carboxylate | cytosol | 1.5.1.2 | WP_015034399.1 | -
L-Ornithine:2-oxo-acid aminotransferase | 2-Oxoglutarate + Ornithine ⇌ L-Glutamate + L-Glutamate5-semialdehyde | cytosol | 2.6.1.13 | WP_015035697.1 | -
ATP:L-glutamate 5-phosphotransferase | ATP + L-Glutamate → L-Glutamyl 5-phosphate + ADP | cytosol | 2.7.2.11 | WP_051026049.1 | -
L-glutamate-5-semialdehyde:NADP+ 5-oxidoreductase (phosphorylating) | NADPH + H+ + L-Glutamyl 5-phosphate → L-Glutamate5-semialdehyde + NADP + Phosphate | cytosol | 1.2.1.41 | WP_015033571.1 | -
L-Glutamate 5-semialdehyde:NAD+ oxidoreductase | H2O + NAD + L-Glutamate5-semialdehyde → NADH + L-Glutamate + 2 H+ | cytosol | 1.2.1.88, 1.5.1.12 | WP_015036381.1 | -
Acetyl-CoA:L-glutamate N-acetyltransferase | Acetyl-CoA + L-Glutamate → N-Acetyl-L-glutamate + CoA + H+ | cytosol | 2.3.1.1 | WP_015038251.1 or WP_015032378.1 or WP_041662195.1 or WP_041662154.1 or WP_041663063.1 or WP_041661890.1 or WP_041663159.1 or WP_015035967.1 or WP_015032574.1 or WP_015035487.1 or WP_015034427.1 or WP_041663300.1 or WP_015031346.1 or WP_015033198.1 or WP_015033110.1 | -
ATP:N-acetyl-L-glutamate 5-phosphotransferase | ATP + N-Acetyl-L-glutamate ⇌ n-acetylglutamyl-phosphate + ADP | cytosol | 2.7.2.8 | WP_015038250.1 or WP_015032377.1 | -
N-acetyl-L-glutamate-5-semialdehyde:NADP+ 5-oxidoreductase (phosphrylating) | NADPH + H+ + n-acetylglutamyl-phosphate → NADP + Phosphate + 2-Acetamido-5-oxopentanoate | cytosol | 1.2.1.38 | WP_015032379.1 or WP_015038252.1 | -
N2-Acetyl-L-ornithine:2-oxoglutarate aminotransferase | 2-Oxoglutarate + N-Acetylornithine ⇌ 2-Acetamido-5-oxopentanoate + L-Glutamate | cytosol | 2.6.1.11 | WP_015038249.1 or WP_106433821.1 | -
L-glutamate 5-semialdehyde dehydratase (spontaneous) | L-Glutamate5-semialdehyde → H2O + H+ + 1-Pyrroline-5-carboxylate | cytosol | - | - | -
Carbamoyl-phosphate:L-ornithine carbamoyltransferase | Ornithine + Carbamoylphosphate → Phosphate + H+ + Citrulline | cytosol | 2.1.3.3 | WP_015036978.1 | -
D-Proline:oxygen oxidoreductase (deaminating) | D-Proline + O2 → 1-Pyrroline-2-carboxylate + H2O2 + H+ | cytosol | 1.4.3.3 | WP_015038321.1 | -
4-Guanidinobutanamide amidohydrolase | 4-Guanidinobutanamide + H2O → 4-Guanidinobutanoate + NH3 | cytosol | 3.5.1.4 | WP_015037345.1 or WP_015036936.1 or WP_015034781.1 | -
4-Guanidinobutanoate amidinohydrolase | H2O + 4-Guanidinobutanoate ⇌ Urea + GABA | cytosol | 3.5.3.7 | WP_015033758.1 | -
L-arginine carboxy-lyase (agmatine-forming) | L-Arginine + H+ → Agmatine + CO2 | cytosol | 4.1.1.19 | WP_015031858.1 | -
Agmatine iminohydrolase | H2O + Agmatine → NH3 + N-Carbamoylputrescine | cytosol | 3.5.3.12 | WP_015036392.1 or WP_015038275.1 or WP_015038278.1 or WP_015038284.1 | -
N-Carbamoylputrescine amidohydrolase | N-Carbamoylputrescine + H2O + 2 H+ → CO2 + NH3 + Putrescine | cytosol | 3.5.1.53 | WP_015037345.1 | -
4-Aminobutyraldehyde:NAD+ oxidoreductase | 4-Aminobutanal + H2O + NADP → NADPH + 2 H+ + GABA | cytosol | 1.2.1.3 | WP_015033243.1 or WP_015032527.1 or WP_015034291.1 or WP_015035649.1 or WP_015031406.1 or WP_041662596.1 or WP_015035767.1 or WP_015038326.1 or WP_015035766.1 | -
4-aminobutanal:NAD+ 1-oxidoreductase | H2O + NAD + 4-Aminobutanal → NADH + 2 H+ + GABA | cytosol | 1.2.1.-, 1.2.1.19, 1.2.1.3 | WP_015033243.1 or WP_015032527.1 or WP_015034291.1 or WP_015035649.1 or WP_015031406.1 or WP_041662596.1 or WP_015035767.1 or WP_015038326.1 or WP_015035766.1 or WP_015036500.1 or WP_015036512.1 | -
Urea-1-carboxylate amidohydrolase | Allophanate + H2O + 3 H+ → 2 CO2 + 2 NH3 | cytosol | 3.5.1.54 | WP_015032204.1 and WP_015032205.1 | -
L-Arginine,NADPH:oxygen oxidoreductase (N-(omega)-hydroxyarginine-forming) | NADPH + O2 + L-Arginine + H+ → H2O + NADP + N-(omega)-Hydroxyarginine | cytosol | 1.14.13.39 | WP_041663165.1 | -

Genes: WP_015038325.1, WP_051026049.1, WP_015038251.1, WP_015032378.1, WP_041662195.1, WP_041662154.1, WP_041663063.1, WP_041661890.1, WP_041663159.1, WP_015035967.1, WP_015032574.1, WP_015035487.1, WP_015034427.1, WP_041663300.1, WP_015031346.1, WP_015033198.1, WP_015033110.1, WP_041662519.1, WP_015035524.1, WP_015038263.1, WP_041662766.1, WP_015031858.1, WP_015038324.1, WP_015038289.1, WP_015036977.1, WP_051026239.1, WP_015036380.1, WP_015038321.1, WP_015038249.1, WP_106433821.1, WP_015037345.1, WP_015036936.1, WP_015034781.1, WP_015033758.1, WP_015038250.1, WP_015032377.1, WP_015034399.1, WP_015036023.1, WP_015033243.1, WP_015032527.1, WP_015034291.1, WP_015035649.1, WP_015031406.1, WP_041662596.1, WP_015035767.1, WP_015038326.1, WP_015035766.1, WP_015036500.1, WP_015036512.1, WP_015033571.1, WP_015035697.1, WP_015032379.1, WP_015038252.1, WP_015036381.1, WP_015032204.1, WP_015032205.1, WP_015036392.1, WP_015038275.1, WP_015038278.1, WP_015038284.1, WP_015036978.1, WP_041663165.1